Glycerophospholipid metabolism in Salmonella enterica subsp enterica serovar Montevideo str SARB31 (part 2 of 2)
Subsystem of AGORA2 Salmonella enterica subsp enterica serovar Montevideo str SARB31, a genome-scale metabolic model of Salmonella enterica subsp enterica serovar Montevideo str SARB31, version 2.01. It holds 204 reactions and 65 genes.

- Glycerol 3-phosphate + H+ + fa1coa,Iso-C14:0 CoA Isotetradecanoyl-CoA → 1-isotetradecanoyl-sn-glycerol 3-phosphate (12-methyl-tridecanoyl, iso-C14) + CoA in the cytosol. isotetradecanoyl-glycerol-3-phosphate O-acyltransferase (EC 2.3.1.15), encoded by (WP_001272785.1 or SEEM031_RS32765) or (SEEM031_RS34410 and SEEM031_RS28700).
- 1-isotetradecanoyl-sn-glycerol 3-phosphate (12-methyl-tridecanoyl, iso-C14) + fa1coa,Iso-C14:0 CoA Isotetradecanoyl-CoA → CoA + H+ + 1,2-diisotetradecanoyl-sn-glycerol 3-phosphate (12-methyl-tridecanoyl, iso-C14) in the cytosol. isotetradecanoyl-1-acylglycerol-3-phosphate O-acyltransferase (EC 2.3.1.51), encoded by SEEM031_RS34580.
- CTP + H+ + 1,2-diisotetradecanoyl-sn-glycerol 3-phosphate (12-methyl-tridecanoyl, iso-C14) → CDP-1,2-diisotetradecanoylglycerol (12-methyl-tridecanoyl, iso-C14) + Diphosphate in the cytosol. isotetradecanoyl-phosphatidate cytidylyltransferase (EC 2.7.7.41), encoded by SEEM031_RS37680 or WP_000922422.1.
- CDP-1,2-diisotetradecanoylglycerol (12-methyl-tridecanoyl, iso-C14) + Glycerol 3-phosphate → CMP + H+ + Phosphatidylglycerophosphate (12-methyltridecanoyl, iso-C14) in the cytosol. isotetradecanoyl-CDPdiacylglycerolsn-glycerol-3-phosphate 3-phosphatidyltransferase (EC 2.7.8.5), encoded by WP_001160195.1 or SEEM031_RS26115.
- H2O + Phosphatidylglycerophosphate (12-methyltridecanoyl, iso-C14) → Phosphatidylglycerol (12-methyltridecanoyl, iso-C14) + phosphate in the cytosol. isotetradecanoyl-Phosphatidylglycerophosphate phosphohydrolase (EC 3.1.3.27), encoded by (WP_000154063.1 or SEEM031_RS44050) or (WP_000948651.1 or SEEM031_RS42555).
- CDP-1,2-diisotetradecanoylglycerol (12-methyl-tridecanoyl, iso-C14) + L-serine → CMP + H+ + Phosphatidylserine (12-methyl-tridecanoyl, iso-C14) in the cytosol. isotetradecanoyl-CDPdiacylglycerol-serine O-phosphatidyltransferase (EC 2.7.8.8), encoded by SEEM031_RS23575.
- H+ + Phosphatidylserine (12-methyl-tridecanoyl, iso-C14) → CO2 + Phosphatidylethanolamine (12-methyl-tridecanoyl, iso-C14) in the cytosol. isotetradecanoyl-phosphatidylserine decarboxylase (EC 4.1.1.65), encoded by SEEM031_RS32190.
- Glycerol 3-phosphate + H+ + fa3coa,Iso-C15:0 CoA Isopentadecanoyl-CoA → 1-isopentadecanoyl-sn-glycerol 3-phosphate (13-methyl-tetradecanoyl, iso-C15) + CoA in the cytosol. isopentadecanoyl-glycerol-3-phosphate O-acyltransferase (EC 2.3.1.15), encoded by (WP_001272785.1 or SEEM031_RS32765) or (SEEM031_RS34410 and SEEM031_RS28700).
- 1-isopentadecanoyl-sn-glycerol 3-phosphate (13-methyl-tetradecanoyl, iso-C15) + fa3coa,Iso-C15:0 CoA Isopentadecanoyl-CoA → CoA + H+ + 1,2-diisopentadecanoyl-sn-glycerol 3-phosphate (13-methyl-tetradecanoyl, iso-C15) in the cytosol. isopentadecanoyl-1-acylglycerol-3-phosphate O-acyltransferase (EC 2.3.1.51), encoded by SEEM031_RS34580.
- CTP + H+ + 1,2-diisopentadecanoyl-sn-glycerol 3-phosphate (13-methyl-tetradecanoyl, iso-C15) → CDP-1,2-diisopentadecanoylglycerol (13-methyl-tetradecanoyl, iso-C15) + Diphosphate in the cytosol. isopentadecanoyl-phosphatidate cytidylyltransferase (EC 2.7.7.41), encoded by WP_000922422.1 or SEEM031_RS37680.
- CDP-1,2-diisopentadecanoylglycerol (13-methyl-tetradecanoyl, iso-C15) + Glycerol 3-phosphate → CMP + H+ + Phosphatidylglycerophosphate (13-methyltetradecanoyl, iso-C15) in the cytosol. isopentadecanoyl-CDPdiacylglycerolsn-glycerol-3-phosphate 3-phosphatidyltransferase (EC 2.7.8.5), encoded by SEEM031_RS26115 or WP_001160195.1.
- H2O + Phosphatidylglycerophosphate (13-methyltetradecanoyl, iso-C15) → Phosphatidylglycerol (13-methyltetradecanoyl, iso-C15) + phosphate in the cytosol. isopentadecanoyl-Phosphatidylglycerophosphate phosphohydrolase (EC 3.1.3.27), encoded by (WP_000154063.1 or SEEM031_RS44050) or (WP_000948651.1 or SEEM031_RS42555).
- CDP-1,2-diisopentadecanoylglycerol (13-methyl-tetradecanoyl, iso-C15) + L-serine → CMP + H+ + Phosphatidylserine (13-methyl-tetradecanoyl, iso-C15) in the cytosol. isopentadecanoyl-CDPdiacylglycerol-serine O-phosphatidyltransferase (EC 2.7.8.8), encoded by SEEM031_RS23575.
- H+ + Phosphatidylserine (13-methyl-tetradecanoyl, iso-C15) → CO2 + Phosphatidylethanolamine (13-methyl-tetradecanoyl, iso-C15) in the cytosol. isopentadecanoyl-phosphatidylserine decarboxylase (EC 4.1.1.65), encoded by SEEM031_RS32190.
- Glycerol 3-phosphate + H+ + fa6coa,Iso-C16:0 CoA Isohexadecanoyl-CoA → 1-isohexadecanoyl-sn-glycerol 3-phosphate (14-methyl-pentadecanoyl, iso-C16) + CoA in the cytosol. isohexadecanoyl-glycerol-3-phosphate O-acyltransferase (EC 2.3.1.15), encoded by (SEEM031_RS32765 or WP_001272785.1) or (SEEM031_RS28700 and SEEM031_RS34410).
- 1-isohexadecanoyl-sn-glycerol 3-phosphate (14-methyl-pentadecanoyl, iso-C16) + fa6coa,Iso-C16:0 CoA Isohexadecanoyl-CoA → CoA + H+ + 1,2-diisohexadecanoyl-sn-glycerol 3-phosphate (14-methyl-pentadecanoyl, iso-C16) in the cytosol. isohexadecanoyl-1-acylglycerol-3-phosphate O-acyltransferase (EC 2.3.1.51), encoded by SEEM031_RS34580.
- CTP + H+ + 1,2-diisohexadecanoyl-sn-glycerol 3-phosphate (14-methyl-pentadecanoyl, iso-C16) → CDP-1,2-diisohexadecanoylglycerol (14-methyl-pentadecanoyl, iso-C16) + Diphosphate in the cytosol. isohexadecanoyl-phosphatidate cytidylyltransferase (EC 2.7.7.41), encoded by WP_000922422.1 or SEEM031_RS37680.
- CDP-1,2-diisohexadecanoylglycerol (14-methyl-pentadecanoyl, iso-C16) + Glycerol 3-phosphate → CMP + H+ + Phosphatidylglycerophosphate (14-methylpentadecanoyl, iso-C16) in the cytosol. isohexadecanoyl-CDPdiacylglycerolsn-glycerol-3-phosphate 3-phosphatidyltransferase (EC 2.7.8.5), encoded by WP_001160195.1 or SEEM031_RS26115.
- H2O + Phosphatidylglycerophosphate (14-methylpentadecanoyl, iso-C16) → Phosphatidylglycerol (14-methylpentadecanoyl, iso-C16) + phosphate in the cytosol. isohexadecanoyl-Phosphatidylglycerophosphate phosphohydrolase (EC 3.1.3.27), encoded by (SEEM031_RS44050 or WP_000154063.1) or (SEEM031_RS42555 or WP_000948651.1).
- CDP-1,2-diisohexadecanoylglycerol (14-methyl-pentadecanoyl, iso-C16) + L-serine → CMP + H+ + Phosphatidylserine (14-methyl-pentadecanoyl, iso-C16) in the cytosol. isohexadecanoyl-CDPdiacylglycerol-serine O-phosphatidyltransferase (EC 2.7.8.8), encoded by SEEM031_RS23575.
- H+ + Phosphatidylserine (14-methyl-pentadecanoyl, iso-C16) → CO2 + Phosphatidylethanolamine (14-methyl-pentadecanoyl, iso-C16) in the cytosol. isohexadecanoyl-phosphatidylserine decarboxylase (EC 4.1.1.65), encoded by SEEM031_RS32190.
- Glycerol 3-phosphate + fa11coa, Iso-C17:0 CoA Isoheptadecanoyl-CoA → 1-isoheptadecanoyl-sn-glycerol 3-phosphate (15-methyl-hexadecanoyl, iso-C17) + CoA in the cytosol. isoheptadecanoyl-glycerol-3-phosphate O-acyltransferase (EC 2.3.1.15), encoded by (SEEM031_RS32765 or WP_001272785.1) or (SEEM031_RS34410 and SEEM031_RS28700).
- 1-isoheptadecanoyl-sn-glycerol 3-phosphate (15-methyl-hexadecanoyl, iso-C17) + fa11coa, Iso-C17:0 CoA Isoheptadecanoyl-CoA → CoA + 1,2-diisoheptadecanoyl-sn-glycerol 3-phosphate (15-methyl-hexadecanoyl, iso-C17) in the cytosol. isoheptadecanoyl-1-acylglycerol-3-phosphate O-acyltransferase (EC 2.3.1.51), encoded by SEEM031_RS34580.
- CTP + H+ + 1,2-diisoheptadecanoyl-sn-glycerol 3-phosphate (15-methyl-hexadecanoyl, iso-C17) → CDP-1,2-diisoheptadecanoylglycerol (15-methyl-hexadecanoyl, iso-C17) + Diphosphate in the cytosol. isoheptadecanoyl-phosphatidate cytidylyltransferase (EC 2.7.7.41), encoded by WP_000922422.1 or SEEM031_RS37680.
- CDP-1,2-diisoheptadecanoylglycerol (15-methyl-hexadecanoyl, iso-C17) + Glycerol 3-phosphate → CMP + H+ + Phosphatidylglycerophosphate (15-methyl-hexadecanoyl, iso-C17) in the cytosol. isoheptadecanoyl-CDPdiacylglycerolsn-glycerol-3-phosphate 3-phosphatidyltransferase (EC 2.7.8.5), encoded by WP_001160195.1 or SEEM031_RS26115.
- H2O + Phosphatidylglycerophosphate (15-methyl-hexadecanoyl, iso-C17) → Phosphatidylglycerol (15-methyl-hexadecanoyl, iso-C17) + phosphate in the cytosol. isoheptadecanoyl-Phosphatidylglycerophosphate phosphohydrolase (EC 3.1.3.27), encoded by (SEEM031_RS44050 or WP_000154063.1) or (WP_000948651.1 or SEEM031_RS42555).
- CDP-1,2-diisoheptadecanoylglycerol (15-methyl-hexadecanoyl, iso-C17) + L-serine → CMP + H+ + Phosphatidylserine (15-methyl-hexadecanoyl, iso-C17) in the cytosol. isoheptadecanoyl-CDPdiacylglycerol-serine O-phosphatidyltransferase (EC 2.7.8.8), encoded by SEEM031_RS23575.
- H+ + Phosphatidylserine (15-methyl-hexadecanoyl, iso-C17) → CO2 + Phosphatidylethanolamine (15-methyl-hexadecanoyl, iso-C17) in the cytosol. isoheptadecanoyl-phosphatidylserine decarboxylase (EC 4.1.1.65), encoded by SEEM031_RS32190.
- Glycerol 3-phosphate + NAD+ ⇌ Dihydroxyacetone phosphate + H+ + NADH in the cytosol. Glycerol-3-Phosphate Dehydrogenase (NAD) (EC 1.1.1.94), encoded by SEEM031_RS38450 or SEEM031_RS38450.
- Dihydroxyacetone phosphate + H2O → glycerone + phosphate in the cytosol. Alkaline Phosphatase (EC 3.1.3.1), encoded by WP_000217910.1 or WP_000985570.1.
- Acyl coenzyme A + Dihydroxyacetone phosphate ⇌ 1-acylglycerone 3-phosphate(2-) + CoA + H+ in the cytosol. Acyl-CoA:glycerone-phosphate O-acyltransferase, encoded by SEEM031_RS32920 or WP_001122761.1.
- Glycerol 3-phosphate + NADP+ → Dihydroxyacetone phosphate + H+ + NADPH in the cytosol. glycerol-3-phosphate dehydrogenase (NADP) (EC 1.1.1.94), encoded by SEEM031_RS38450 or SEEM031_RS38450.
- Glycerol 3-phosphate + Ubiquinone-8 → Dihydroxyacetone phosphate + Ubiquinol-8 in the cytosol. glycerol-3-phosphate dehydrogenase (ubiquinone-8) (EC 1.1.99.5), encoded by WP_000448178.1.
- Glycerol 3-phosphate + Menaquinone 8 → Dihydroxyacetone phosphate + Menaquinol 8 in the cytosol. glycerol-3-phosphate dehydrogenase (menaquinone-8) (EC 1.1.99.5), encoded by SEEM031_RS30260 or ((WP_000667156.1 or SEEM031_RS34160) and SEEM031_RS34165).
- 2-Demethylmenaquinone 8 + Glycerol 3-phosphate → 2-Demethylmenaquinol 8 + Dihydroxyacetone phosphate in the cytosol. glycerol-3-phosphate dehydrogenase (demethylmenaquinone-8) (EC 1.1.99.5), encoded by SEEM031_RS30260 or ((SEEM031_RS34160 or WP_000667156.1) and SEEM031_RS34165).
- FAD + Glycerol 3-phosphate → Dihydroxyacetone phosphate + FADH2 in the cytosol. glycerol 3 phosphate dehydrogenase FAD irreversible, encoded by (WP_000667156.1 or SEEM031_RS34160) or SEEM031_RS30260 or SEEM031_RS34165 or WP_000448178.1.
- CDP-1,2-ditetradecanoylglycerol + L-serine → CMP + H+ + phosphatidylserine (ditetradecanoyl, n-C14:0) in the cytosol. Phosphatidylserine syntase (n-C14:0) (EC 2.7.8.8), encoded by SEEM031_RS23575.
- H+ + phosphatidylserine (ditetradecanoyl, n-C14:0) → CO2 + phosphatidylethanolamine (ditetradecanoyl, n-C14:0) in the cytosol. Phosphatidylserine decarboxylase (n-C14:0) (EC 4.1.1.65), encoded by SEEM031_RS32190.
- N-Acyl-L-amino acid + H2O ⇌ R total + H+ + L-2-Amino acid in the cytosol. N-Acyl-L-amino-acid amidohydrolase, encoded by WP_001277825.1.
- ATP + CoA + Pimelate → AMP + Pimeloyl-CoA + Diphosphate in the cytosol. 6-carboxyhexanoate-CoA ligase (EC 6.2.1.14), no gene assigned.
- 1,2-Diacyl-sn-glycerol (didodecanoyl, n-C12:0) + ATP → ADP + H+ + 1,2-didodecanoyl-sn-glycerol 3-phosphate in the cytosol. diacylglycerol kinase (n-C12:0) (EC 2.7.1.107), encoded by SEEM031_RS32760 or WP_000002900.1.
- 1,2-Diacyl-sn-glycerol (ditetradecanoyl, n-C14:0) + ATP → ADP + H+ + 1,2-ditetradecanoyl-sn-glycerol 3-phosphate in the cytosol. diacylglycerol kinase (n-C14:0) (EC 2.7.1.107), encoded by WP_000002900.1 or SEEM031_RS32760.
- 1,2-Diacyl-sn-glycerol (ditetradec-7-enoyl, n-C14:1) + ATP → ADP + H+ + 1,2-ditetradec-7-enoyl-sn-glycerol 3-phosphate in the cytosol. diacylglycerol kinase (n-C14:1) (EC 2.7.1.107), encoded by SEEM031_RS32760 or WP_000002900.1.
- 1,2-Diacyl-sn-glycerol (dihexadecanoyl, n-C16:0) + ATP → ADP + H+ + 1,2-dihexadecanoyl-sn-glycerol 3-phosphate in the cytosol. diacylglycerol kinase (n-C16:0) (EC 2.7.1.107), encoded by SEEM031_RS32760 or WP_000002900.1.
- 1,2-Diacyl-sn-glycerol (dihexadec-9-enoyl, n-C16:1) + ATP → ADP + H+ + 1,2-dihexadec-9-enoyl-sn-glycerol 3-phosphate in the cytosol. diacylglycerol kinase (n-C16:1) (EC 2.7.1.107), encoded by WP_000002900.1 or SEEM031_RS32760.
- 1,2-Diacyl-sn-glycerol (dioctadecanoyl, n-C18:0) + ATP → ADP + H+ + 1,2-dioctadecanoyl-sn-glycerol 3-phosphate in the cytosol. diacylglycerol kinase (n-C18:0) (EC 2.7.1.107), encoded by SEEM031_RS32760 or WP_000002900.1.
- 1,2-Diacyl-sn-glycerol (dioctadec-11-enoyl, n-C18:1) + ATP → ADP + H+ + 1,2-dioctadec-11-enoyl-sn-glycerol 3-phosphate in the cytosol. diacylglycerol kinase (n-C18:1) (EC 2.7.1.107), encoded by SEEM031_RS32760 or WP_000002900.1.
- (2-Aminoethyl)phosphonate + CTP + H+ → CMP-2-aminoethylphosphonate + Diphosphate in the cytosol. Ethanolamine-Phosphate Cytidylyltransferase (EC 2.7.7.14), encoded by SEEM031_RS40880.
- sn-Glycero-3-phosphocholine + H2O → Choline + Glycerol 3-phosphate + H+ in the cytosol. Glycerophosphodiester Phosphodiesterase (Glycerophosphocholine) (EC 3.1.4.2, 3.1.4.46), encoded by (WP_000858952.1 or WP_000073542.1 or SEEM031_RS30395) or SEEM031_RS34175.
- Choline + NADP+ ⇌ betaine aldehyde + H+ + NADPH in the cytosol. Choline dehydrogenase (NADP), encoded by SEEM031_RS31620 or SEEM031_RS41840 or SEEM031_RS42740 or WP_000864935.1 or WP_000152558.1.
- cholesterol + Phosphatidylcholine → lysophosphatidylcholine + cholesterol ester in the cytosol. Phosphatidylcholine:Sterol O-Acyltransferase (EC 2.3.1.43), encoded by SEEM031_RS26950 or WP_000118934.1.
- 2-Acyl-Sn-Glycero-3-Phosphocholine ⇌ lysophosphatidylcholine in the cytosol. Lysolecithin 2,3-acylmutase, encoded by SEEM031_RS29640 or WP_000071171.1.
- 1,2-Dianteisoheptadecanoyl-sn-glycerol + ATP → ADP + H+ + 1,2-dianteisoheptadecanoyl-sn-glycerol 3-phosphate (14-methyl-hexadecanoyl, anteiso-C17) in the cytosol. anteisoheptadecanoyl-Diacylglycerol kinase (EC 2.7.1.107), encoded by SEEM031_RS32760 or WP_000002900.1.
- 1,2-Dianteisopentadecanoyl-sn-glycerol + ATP → ADP + H+ + 1,2-dianteisopentadecanoyl-sn-glycerol 3-phosphate (12-methyl-tetradecanoyl, anteiso-C15) in the cytosol. anteisopentadecanoyl-Diacylglycerol kinase (EC 2.7.1.107), encoded by WP_000002900.1 or SEEM031_RS32760.
- 1,2-Diisoheptadecanoyl-sn-glycerol + ATP → ADP + H+ + 1,2-diisoheptadecanoyl-sn-glycerol 3-phosphate (15-methyl-hexadecanoyl, iso-C17) in the cytosol. isoheptadecanoyl-Diacylglycerol kinase (EC 2.7.1.107), encoded by WP_000002900.1 or SEEM031_RS32760.
- 1,2-Diisohexadecanoyl-sn-glycerol + ATP → ADP + H+ + 1,2-diisohexadecanoyl-sn-glycerol 3-phosphate (14-methyl-pentadecanoyl, iso-C16) in the cytosol. isohexadecanoyl-Diacylglycerol kinase (EC 2.7.1.107), encoded by WP_000002900.1 or SEEM031_RS32760.
- 1,2-Diisopentadecanoyl-sn-glycerol + ATP → ADP + H+ + 1,2-diisopentadecanoyl-sn-glycerol 3-phosphate (13-methyl-tetradecanoyl, iso-C15) in the cytosol. isopentadecanoyl-Diacylglycerol kinase (EC 2.7.1.107), encoded by WP_000002900.1 or SEEM031_RS32760.
- 1,2-Diisotetradecanoyl-sn-glycerol + ATP → ADP + H+ + 1,2-diisotetradecanoyl-sn-glycerol 3-phosphate (12-methyl-tridecanoyl, iso-C14) in the cytosol. isotetradecanoyl-Diacylglycerol kinase (EC 2.7.1.107), encoded by SEEM031_RS32760 or WP_000002900.1.
- 1-Acyl-sn-glycero-3-phosphoethanolamine (n-C12:0) + H2O → laurate + sn-Glycero-3-phosphoethanolamine + H+ in the cytosol. Lysophospholipase L1 (2-acylglycerophosphoethanolamine, n-C12:0) (EC 3.1.1.5), encoded by SEEM031_RS37200 or WP_000487685.1.
- sn-Glycero-3-phosphoethanolamine + H2O → Ethanolamine + Glycerol 3-phosphate + H+ in the cytosol. Glycerophosphodiester phosphodiesterase (Glycerophosphoethanolamine) (EC 3.1.4.46), encoded by (WP_000858952.1 or WP_000073542.1 or SEEM031_RS30395) or SEEM031_RS34175.
- 1-Acyl-sn-glycero-3-phosphoethanolamine (n-C14:0) + H2O → sn-Glycero-3-phosphoethanolamine + H+ + tetradecanoate (n-C14:0) in the cytosol. Lysophospholipase L1 (2-acylglycerophosphoethanolamine, n-C14:0) (EC 3.1.1.5), encoded by WP_000487685.1 or SEEM031_RS37200.
- 1-Acyl-sn-glycero-3-phosphoethanolamine (n-C14:1) + H2O → sn-Glycero-3-phosphoethanolamine + H+ + tetradecenoate (n-C14:1) in the cytosol. Lysophospholipase L1 (2-acylglycerophosphoethanolamine, n-C14:1) (EC 3.1.1.5), encoded by WP_000487685.1 or SEEM031_RS37200.
- 1-Acyl-sn-glycero-3-phosphoethanolamine (n-C16:0) + H2O → sn-Glycero-3-phosphoethanolamine + H+ + Hexadecanoate (n-C16:0) in the cytosol. Lysophospholipase L1 (2-acylglycerophosphoethanolamine, n-C16:0) (EC 3.1.1.5), encoded by WP_000487685.1 or SEEM031_RS37200.
- 1-Acyl-sn-glycero-3-phosphoethanolamine (n-C16:1) + H2O → sn-Glycero-3-phosphoethanolamine + H+ + Hexadecenoate (n-C16:1) in the cytosol. Lysophospholipase L1 (2-acylglycerophosphoethanolamine, n-C16:1) (EC 3.1.1.5), encoded by SEEM031_RS37200 or WP_000487685.1.
- 1-Acyl-sn-glycero-3-phosphoethanolamine (n-C18:0) + H2O → sn-Glycero-3-phosphoethanolamine + H+ + octadecanoate (n-C18:0) in the cytosol. Lysophospholipase L1 (2-acylglycerophosphoethanolamine, n-C18:0) (EC 3.1.1.5), encoded by WP_000487685.1 or SEEM031_RS37200.
- 1-Acyl-sn-glycero-3-phosphoethanolamine (n-C18:1) + H2O → sn-Glycero-3-phosphoethanolamine + H+ + octadecenoate (n-C18:1) in the cytosol. Lysophospholipase L1 (2-acylglycerophosphoethanolamine, n-C18:1) (EC 3.1.1.5), encoded by SEEM031_RS37200 or WP_000487685.1.
- 1-Acyl-sn-glycero-3-phosphoglycerol (n-C12:0) + H2O → laurate + Glycerophosphoglycerol + H+ in the cytosol. Lysophospholipase L1 (2-acylglycerophosphoglycerol, n-C12:0) (EC 3.1.1.5), encoded by WP_000487685.1 or SEEM031_RS37200.
- Glycerophosphoglycerol + H2O → Glycerol 3-phosphate + Glycerol + H+ in the cytosol. Glycerophosphodiester phosphodiesterase (Glycerophosphoglycerol) (EC 3.1.4.46), encoded by (WP_000858952.1 or WP_000073542.1 or SEEM031_RS30395) or SEEM031_RS34175.
- 1-Acyl-sn-glycero-3-phosphoglycerol (n-C14:0) + H2O → Glycerophosphoglycerol + H+ + tetradecanoate (n-C14:0) in the cytosol. Lysophospholipase L1 (2-acylglycerophosphoglycerol, n-C14:0) (EC 3.1.1.5), encoded by SEEM031_RS37200 or WP_000487685.1.
- 1-Acyl-sn-glycero-3-phosphoglycerol (n-C14:1) + H2O → Glycerophosphoglycerol + H+ + tetradecenoate (n-C14:1) in the cytosol. Lysophospholipase L1 (2-acylglycerophosphoglycerol, n-C14:1) (EC 3.1.1.5), encoded by SEEM031_RS37200 or WP_000487685.1.
- 1-Acyl-sn-glycero-3-phosphoglycerol (n-C16:0) + H2O → Glycerophosphoglycerol + H+ + Hexadecanoate (n-C16:0) in the cytosol. Lysophospholipase L1 (2-acylglycerophosphoglycerol, n-C16:0) (EC 3.1.1.5), encoded by SEEM031_RS37200 or WP_000487685.1.
- 1-Acyl-sn-glycero-3-phosphoglycerol (n-C16:1) + H2O → Glycerophosphoglycerol + H+ + Hexadecenoate (n-C16:1) in the cytosol. Lysophospholipase L1 (2-acylglycerophosphoglycerol, n-C16:1) (EC 3.1.1.5), encoded by WP_000487685.1 or SEEM031_RS37200.
- 1-Acyl-sn-glycero-3-phosphoglycerol (n-C18:0) + H2O → Glycerophosphoglycerol + H+ + octadecanoate (n-C18:0) in the cytosol. Lysophospholipase L1 (2-acylglycerophosphoglycerol, n-C18:0) (EC 3.1.1.5), encoded by SEEM031_RS37200 or WP_000487685.1.
- 1-Acyl-sn-glycero-3-phosphoglycerol (n-C18:1) + H2O → Glycerophosphoglycerol + H+ + octadecenoate (n-C18:1) in the cytosol. Lysophospholipase L1 (2-acylglycerophosphoglycerol, n-C18:1) (EC 3.1.1.5), encoded by SEEM031_RS37200 or WP_000487685.1.
- 2-dodecanoyl-sn-glycerol 3-phosphate + H2O → laurate + Glycerol 3-phosphate + 2 H+ in the cytosol. Lysophospholipase L2 (2-acylglycerophosphotidate, n-C12:0) (EC 3.1.1.5), encoded by SEEM031_RS37200 or WP_000487685.1.
- 2-tetradecanoyl-sn-glycerol 3-phosphate + H2O → Glycerol 3-phosphate + 2 H+ + tetradecanoate (n-C14:0) in the cytosol. Lysophospholipase L2 (2-acylglycerophosphotidate, n-C14:0) (EC 3.1.1.5), encoded by WP_000487685.1 or SEEM031_RS37200.
- 2-tetradec-7-enoyl-sn-glycerol 3-phosphate + H2O → Glycerol 3-phosphate + 2 H+ + tetradecenoate (n-C14:1) in the cytosol. Lysophospholipase L2 (2-acylglycerophosphotidate, n-C14:1) (EC 3.1.1.5), encoded by WP_000487685.1 or SEEM031_RS37200.
- 2-hexadecanoyl-sn-glycerol 3-phosphate + H2O → Glycerol 3-phosphate + 2 H+ + Hexadecanoate (n-C16:0) in the cytosol. Lysophospholipase L2 (2-acylglycerophosphotidate, n-C16:0) (EC 3.1.1.5), encoded by WP_000487685.1 or SEEM031_RS37200.
- 2-hexadec-9-enoyl-sn-glycerol 3-phosphate + H2O → Glycerol 3-phosphate + 2 H+ + Hexadecenoate (n-C16:1) in the cytosol. Lysophospholipase L2 (2-acylglycerophosphotidate, n-C16:1) (EC 3.1.1.5), encoded by WP_000487685.1 or SEEM031_RS37200.
- 2-octadecanoyl-sn-glycerol 3-phosphate + H2O → Glycerol 3-phosphate + 2 H+ + octadecanoate (n-C18:0) in the cytosol. Lysophospholipase L2 (2-acylglycerophosphotidate, n-C18:0) (EC 3.1.1.5), encoded by WP_000487685.1 or SEEM031_RS37200.
- 2-octadec-11-enoyl-sn-glycerol 3-phosphate + H2O → Glycerol 3-phosphate + 2 H+ + octadecenoate (n-C18:1) in the cytosol. Lysophospholipase L2 (2-acylglycerophosphotidate, n-C18:1) (EC 3.1.1.5), encoded by SEEM031_RS37200 or WP_000487685.1.
- 2-Acyl-sn-glycero-3-phosphoethanolamine (n-C12:0) + H2O → laurate + sn-Glycero-3-phosphoethanolamine + H+ in the cytosol. Lysophospholipase L2 (2-acylglycerophosphoethanolamine, n-C12:0) (EC 3.1.1.5), encoded by SEEM031_RS37200 or WP_000487685.1.
- 2-Acyl-sn-glycero-3-phosphoethanolamine (n-C14:0) + H2O → sn-Glycero-3-phosphoethanolamine + H+ + tetradecanoate (n-C14:0) in the cytosol. Lysophospholipase L2 (2-acylglycerophosphoethanolamine, n-C14:0) (EC 3.1.1.5), encoded by WP_000487685.1 or SEEM031_RS37200.
- 2-Acyl-sn-glycero-3-phosphoethanolamine (n-C14:1) + H2O → sn-Glycero-3-phosphoethanolamine + H+ + tetradecenoate (n-C14:1) in the cytosol. Lysophospholipase L2 (2-acylglycerophosphoethanolamine, n-C14:1) (EC 3.1.1.5), encoded by SEEM031_RS37200 or WP_000487685.1.
- 2-Acyl-sn-glycero-3-phosphoethanolamine (n-C16:0) + H2O → sn-Glycero-3-phosphoethanolamine + H+ + Hexadecanoate (n-C16:0) in the cytosol. Lysophospholipase L2 (2-acylglycerophosphoethanolamine, n-C16:0) (EC 3.1.1.5), encoded by SEEM031_RS37200 or WP_000487685.1.
- 2-Acyl-sn-glycero-3-phosphoethanolamine (n-C16:1) + H2O → sn-Glycero-3-phosphoethanolamine + H+ + Hexadecenoate (n-C16:1) in the cytosol. Lysophospholipase L2 (2-acylglycerophosphoethanolamine, n-C16:1) (EC 3.1.1.5), encoded by WP_000487685.1 or SEEM031_RS37200.
- 2-Acyl-sn-glycero-3-phosphoethanolamine (n-C18:0) + H2O → sn-Glycero-3-phosphoethanolamine + H+ + octadecanoate (n-C18:0) in the cytosol. Lysophospholipase L2 (2-acylglycerophosphoethanolamine, n-C18:0) (EC 3.1.1.5), encoded by SEEM031_RS37200 or WP_000487685.1.
- 2-Acyl-sn-glycero-3-phosphoethanolamine (n-C18:1) + H2O → sn-Glycero-3-phosphoethanolamine + H+ + octadecenoate (n-C18:1) in the cytosol. Lysophospholipase L2 (2-acylglycerophosphoethanolamine, n-C18:1) (EC 3.1.1.5), encoded by WP_000487685.1 or SEEM031_RS37200.
- 2-Acyl-sn-glycero-3-phosphoglycerol (n-C12:0) + H2O → laurate + Glycerophosphoglycerol + H+ in the cytosol. Lysophospholipase L2 (2-acylglycerophosphoglycerol, n-C12:0) (EC 3.1.1.5), encoded by SEEM031_RS37200 or WP_000487685.1.
- 2-Acyl-sn-glycero-3-phosphoglycerol (n-C14:0) + H2O → Glycerophosphoglycerol + H+ + tetradecanoate (n-C14:0) in the cytosol. Lysophospholipase L2 (2-acylglycerophosphoglycerol, n-C14:0) (EC 3.1.1.5), encoded by SEEM031_RS37200 or WP_000487685.1.
- 2-Acyl-sn-glycero-3-phosphoglycerol (n-C14:1) + H2O → Glycerophosphoglycerol + H+ + tetradecenoate (n-C14:1) in the cytosol. Lysophospholipase L2 (2-acylglycerophosphoglycerol, n-C14:1) (EC 3.1.1.5), encoded by WP_000487685.1 or SEEM031_RS37200.
- 2-Acyl-sn-glycero-3-phosphoglycerol (n-C16:0) + H2O → Glycerophosphoglycerol + H+ + Hexadecanoate (n-C16:0) in the cytosol. Lysophospholipase L2 (2-acylglycerophosphoglycerol, n-C16:0) (EC 3.1.1.5), encoded by WP_000487685.1 or SEEM031_RS37200.
- 2-Acyl-sn-glycero-3-phosphoglycerol (n-C16:1) + H2O → Glycerophosphoglycerol + H+ + Hexadecenoate (n-C16:1) in the cytosol. Lysophospholipase L2 (2-acylglycerophosphoglycerol, n-C16:1) (EC 3.1.1.5), encoded by WP_000487685.1 or SEEM031_RS37200.
- 2-Acyl-sn-glycero-3-phosphoglycerol (n-C18:0) + H2O → Glycerophosphoglycerol + H+ + octadecanoate (n-C18:0) in the cytosol. Lysophospholipase L2 (2-acylglycerophosphoglycerol, n-C18:0) (EC 3.1.1.5), encoded by SEEM031_RS37200 or WP_000487685.1.
- 2-Acyl-sn-glycero-3-phosphoglycerol (n-C18:1) + H2O → Glycerophosphoglycerol + H+ + octadecenoate (n-C18:1) in the cytosol. Lysophospholipase L2 (2-acylglycerophosphoglycerol, n-C18:1) (EC 3.1.1.5), encoded by WP_000487685.1 or SEEM031_RS37200.
- H2O + Serine phosphoethanolamine ⇌ O-phosphonatoethanaminium(1-) + H+ + L-serine in the cytosol. Serine-phosphoethanolamine ethanolaminephosphohydrolase, encoded by SEEM031_RS34530.
- CTP + O-phosphonatoethanaminium(1-) + H+ → CDP-ethanolamine(1-) + Diphosphate in the cytosol. Phosphoethanolamine Cytidyltransferase (EC 2.7.7.14), encoded by SEEM031_RS40880.
- 1-alkyl 2-acylglycerol + CDP-ethanolamine(1-) + H+ → 1-alkyl 2-acylglycerol 3-phosphoethanolamine + CMP + H2O in the cytosol. Alkyl Acylglycerol Phosphoethanolamine Transferase, encoded by SEEM031_RS39685 or WP_000964138.1.
- S-Adenosyl-L-methionine + O-phosphonatoethanaminium(1-) ⇌ N-methylethanolaminium phosphate(1-) + S-Adenosyl-L-homocysteine + H+ in the cytosol. S-Adenosyl-L-Methionine:Ethanolamine-Phosphate N-Methyltransferase (EC 2.1.1.103), encoded by WP_000138958.1.
- N-methylethanolaminium phosphate(1-) + CTP + H+ ⇌ CDP-N-methylethanolamine + Diphosphate in the cytosol. CTP:N-methylethanolamine-phosphate cytidylyltransferase, encoded by WP_000741649.1 or SEEM031_RS39930.